AGORA2 Bacillus cereus VDM053: Biotin metabolism
Organism: Bacillus cereus VDM053
17 reactions and 13 genes.

1. 8-amino-7-oxononanoate synthase, EC 2.3.1.47
   L-alanine + H+ + Pimeloyl-CoA <-> 8-Amino-7-oxononanoate + CO2 + CoA  (cytosol)
   MetaNetX MNXR733

2. adenosylmethionine-8-amino-7-oxononanoate transaminase, EC 2.6.1.62
   8-Amino-7-oxononanoate + S-Adenosyl-L-methionine <-> S-Adenosyl-4-methylthio-2-oxobutanoate + 7,8-Diaminononanoate  (cytosol)
   Genes: 1053249.3.1836.peg or 1053249.3.3730.peg or 1053249.3.4453.peg
   MetaNetX MNXR700

3. dethiobiotin synthase, EC 6.3.3.3
   ATP + CO2 + 7,8-Diaminononanoate -> ADP + Dethiobiotin + 3 H+ + phosphate  (cytosol)
   Genes: 1053249.3.4452.peg
   MetaNetX MNXR1455

4. Biotin synthase, EC 2.8.1.6
   S-Adenosyl-L-methionine + Dethiobiotin + Sulfur -> Biotin + 5-Deoxyadenosine + H+ + L-methionine  (cytosol)
   Genes: 1053249.3.4448.peg
   MetaNetX MNXR81823

5. Biotin-amide amidohydrolase
   Biotin amide + H2O <-> Biotin + Ammonium  (cytosol)
   Genes: IKQ_RS12355 or WP_000436706.1 or IKQ_RS01825

6. biotin-carboxyl-carrier-protein:carbon-dioxide ligase (ADP-forming)
   Holocarboxylase (biotin covalent bound to Lys residue of apoC) + ATP + Bicarbonate -> ADP + Carboxybiotin-carboxyl-carrier protein + H+ + phosphate  (cytosol)
   Genes: (unknown gene and IKQ_RS08920 and IKQ_RS22220 and IKQ_RS22225) or WP_000196777.1

7. Biotinidase (Biotin), EC 3.5.1.12
   Biocytin + H2O -> Biotin + L-lysine  (cytosol)
   Genes: IKQ_RS12355 or WP_000436706.1 or IKQ_RS01825
   MetaNetX MNXR96331

8. Malonyl-CoA methyltransferase BioC, EC 2.1.1.197
   S-Adenosyl-L-methionine + Malonyl-CoA -> S-Adenosyl-L-homocysteine + Malonyl-CoA methyl ester  (cytosol)

9. Malonyl-CoA condensation catalyzed by FabH
   H+ + Malonyl-[acyl-carrier protein] + Malonyl-CoA methyl ester -> 3-ketoglutaryl-ACP methyl ester + CO2 + CoA  (cytosol)

10. 3-ketoacyl-ACP-reductase (FabG)
   3-ketoglutaryl-ACP methyl ester + H+ + NADPH -> 3-hydroxyglutaryl-ACP methyl ester + NADP+  (cytosol)

11. 3-hydroxyacyl-ACP-dehydratase (FabZ)
   3-hydroxyglutaryl-ACP methyl ester -> Enoylglutaryl-ACP methyl ester + H2O  (cytosol)

12. Enoyl-ACP-reductase (FabI)
   Enoylglutaryl-ACP methyl ester + H+ + NADPH -> Glutaryl-ACP methyl ester + NADP+  (cytosol)

13. Glutaryl-ACP condensation catalyzed by FabB or FabF
   Glutaryl-ACP methyl ester + H+ + Malonyl-[acyl-carrier protein] -> 3-ketopimeloyl-ACP methyl ester + acyl carrier protein + CO2  (cytosol)

14. 3-ketoacyl-ACP-reductase (FabG)
   3-ketopimeloyl-ACP methyl ester + H+ + NADPH -> 3-hydroxypimeloyl-ACP methyl ester + NADP+  (cytosol)

15. 3-hydroxyacyl-ACP-dehydratase (FabZ)
   3-hydroxypimeloyl-ACP methyl ester -> Enoylpimeloyl-ACP methyl ester + H2O  (cytosol)

16. Enoyl-ACP-reductase (FabI)
   Enoylpimeloyl-ACP methyl ester + H+ + NADPH -> NADP+ + Pimeloyl-ACP methyl ester  (cytosol)

17. Cleavage of ester from pimeloyl-ACP methyl ester (BioH), EC 3.1.1.85
   H2O + Pimeloyl-ACP methyl ester -> H+ + methanol + Pimeloyl-ACP  (cytosol)
   Genes: 1053249.3.4450_4.peg

Genes: 1053249.3.1836.peg, 1053249.3.3730.peg, 1053249.3.4453.peg, IKQ_RS12355, WP_000436706.1, IKQ_RS01825, IKQ_RS08920, IKQ_RS22220, IKQ_RS22225, WP_000196777.1, 1053249.3.4448.peg, 1053249.3.4452.peg, 1053249.3.4450_4.peg